Unassigned in Clostridium butyricum E4 str BoNT E BL5262
Subsystem of AGORA2 Clostridium butyricum E4 str BoNT E BL5262, a genome-scale metabolic model of Clostridium butyricum E4 str BoNT E BL5262, version 2.01. It holds 3 reactions and 2 genes.

1. ATP:(R)-Glycerate 3-Phosphotransferase Ec:2.7.1.31 (r0339)
   ATP + D-glycerate => 3-Phospho-D-glycerate + ADP + H+  (cytosol)
   Genes: g.2662.peg.1955

2. Isocitrate:NADP+ Oxidoreductase (Decarboxylating) Ec:1.1.1.42 (r0422)
   Isocitrate + NADP+ <=> oxalatosuccinate(3-) + H+ + NADPH  (cytosol)
   Genes: g.2662.peg.2142

3. Oxalosuccinate:NADP+ Oxidoreductase (Decarboxylating) Ec:1.1.1.42 (r0082)
   oxalatosuccinate(3-) + H+ => 2-Oxoglutarate + CO2  (cytosol)
   Genes: g.2662.peg.2142